beta-Alanine metabolism in Bacillus subtilis subsp. subtilis str. 168
Subsystem of Bacillus subtilis subsp. subtilis str. 168 SEED model (ModelSEED/ProjectNotebooks), a genome-scale metabolic model of Bacillus subtilis subsp. subtilis str. 168. It holds 3 reactions and 3 genes.
The model file names no subsystems; reactions are grouped by the subsystem or pathway that their identifiers have in BiGG, VMH, KEGG or MetaCyc, so a group may be only a fragment of its pathway.

reaction | equation | compartment | EC | gene rule | PMID
rxn00501: 3-Oxopropanoate:NAD+ oxidoreductase (decarboxylating, | NAD + CoA + 3-Oxopropanoate -> NADH + CO2 + Acetyl-CoA | cytosol | 1.2.1.18 | peg.3981 | -
rxn00346: L-Aspartate 1-carboxy-lyase | L-Aspartate + H+ -> CO2 + beta-Alanine | cytosol | 4.1.1.11 | peg.2245 | -
rxn01791: (R)-Pantoate:beta-alanine ligase (AMP-forming) | ATP + beta-Alanine + Pantoate -> PPi + AMP + PAN | cytosol | 6.3.2.1 | peg.2246 | -